Organism: Rattus norvegicus
Category: Metabolic

Summary
A triglyceride (TG, triacylglycerol, TAG, or triacylglyceride) is an ester derived from glycerol and three fatty acids. Triglycerides are the main constituents of body fat in humans and other animals, as well as vegetable fat. They are also present in the blood to enable the bidirectional transference of adipose fat and blood glucose from the liver, and are a major component of human skin oils (Wikipedia). De novo biosynthesis of triglycerides is also known as the phosphatidic acid pathway, and it is mainly associated with the liver and adipose tissue. All membrane-localized enzymes are coloured dark green in the image. First, dihydroxyacetone phosphate (or glycerone phosphate) from glycolysis is used by the cytosolic enzyme glycerol-3-phosphate dehydrogenase [NAD(+)] to synthesize sn-glycerol 3-phosphate. Second, the mitochondrial outer membrane enzyme glycerol-3-phosphate acyltransferase esterifies an acyl-group to the sn-1 position of sn-glycerol 3-phosphate to form 1-acyl-sn-glycerol 3-phosphate (lysophosphatidic acid or LPA). The next three steps are localized to the endoplasmic reticulum membrane. The enzyme 1-acyl-sn-glycerol-3-phosphate acyltransferase converts LPA into phosphatidic acid (1,2-diacyl-sn-glycerol 3-phosphate) by esterifying an acyl-group to the sn-2 position of the glycerol backbone. Next, magnesium-dependent phosphatidate phosphatase catalyzes the conversion of phosphatidic acid into diacylglycerol. Last, the enzyme diacylglycerol O-acyltransferase synthesizes triacylglycerol from diacylglycerol and a fatty acyl-CoA.

Proteins
Glycerol-3-phosphate dehydrogenase [NAD(+)] (Gpd1l, D3ZAP9); Glycerol-3-phosphate acyltransferase 2, mitochondrial (Gpat2, D3ZI76); 1-acylglycerol-3-phosphate O-acyltransferase 1; Lipin 2; Diacylglycerol O-acyltransferase 1 (Dgat1, Q9ERM3)

Metabolites
Coenzyme A; DG(20:0/19:0/0:0); Dihydroxyacetone phosphate; Eicosanoyl-CoA; Glycerol 3-phosphate; Hydrogen Ion; Isoheptadecanoyl-CoA; LPA(20:0/0:0); NAD; NADH; Nonadecanoyl-CoA; PA(20:0/19:0); Phosphate; TG(20:0/19:0/i-17:0); Water

Reactions and transport
1. NADH + Dihydroxyacetone phosphate + Hydrogen Ion => NAD + Glycerol 3-phosphate; catalyst: Glycerol-3-phosphate dehydrogenase [NAD(+)], cytoplasmic (Gpd1l)
2. Eicosanoyl-CoA + Glycerol 3-phosphate => Coenzyme A + LPA(20:0/0:0); catalyst: Glycerol-3-phosphate acyltransferase 2, mitochondrial (Gpat2)
3. Transport: LPA(20:0/0:0) [Mitochondrial Outer Membrane] => LPA(20:0/0:0) [Endoplasmic Reticulum Membrane]
4. LPA(20:0/0:0) + Nonadecanoyl-CoA => Coenzyme A + PA(20:0/19:0); catalyst: 1-acylglycerol-3-phosphate O-acyltransferase 1
5. Water + PA(20:0/19:0) => DG(20:0/19:0/0:0) + Phosphate; catalyst: Lipin 2
6. DG(20:0/19:0/0:0) + Isoheptadecanoyl-CoA => Coenzyme A + TG(20:0/19:0/i-17:0); catalyst: Diacylglycerol O-acyltransferase (Dgat1)

Linked pathways
Glycolysis via Dihydroxyacetone phosphate

Pathway: De Novo Triacylglycerol Biosynthesis TG(20:0/19:0/i-17:0) (SMP0105506, PW106547)